HOT1A3_Union_gapfill_model_SEED_model (wosnat/HOT1A3-model): Reactions with no subsystem (part 2 of 4)
Organism: an organism or community that the file does not name
680 reactions and 541 genes.

reaction | equation | compartment | EC | gene rule | PMID
stearoyl-cardiolipin synthase | 2 Phosphatidylglycerol dioctadecanoyl => Stearoylcardiolipin (B. subtilis) + Glycerol | cytosol_0 | - | unknown gene | -
Galactosylglycerol galactohydrolase | H2O + Galactosylglycerol <=> Glycerol + Galactose | cytosol_0 | 3.2.1.- | ACZ81_RS05035 | -
alpha galactosidase putative melibiase putative alpha D galactoside galactohydrolase putative | H2O + DGDG <=> Galactose + MGDG | cytosol_0 | 3.2.1.22 | ACZ81_RS01000 | -
glycosyl hydrolase family 35 protein | H2O + GM1 <=> Galactose + GM2 | cytosol_0 | 3.2.1.23 | ACZ81_RS01185 | -
alpha galactosidase putative melibiase putative alpha D galactoside galactohydrolase putative | H2O + Digalactosylceramide <=> Galactose + Cerebroside | cytosol_0 | 3.2.1.22 | ACZ81_RS01000 | -
rxn06752 | H2O + GM2 <=> Neu5Ac + GA2 | cytosol_0 | 3.2.1.18 | ACZ81_RS18575 or ACZ81_RS19780 | -
rxn06394 | Neu5Ac + LacCer <=> H2O + GM3 | cytosol_0 | 3.2.1.18 | ACZ81_RS18575 or ACZ81_RS19780 | -
rxn03467 | H2O + GT1b <=> Neu5Ac + GD1b | cytosol_0 | 3.2.1.18 | ACZ81_RS18575 or ACZ81_RS19780 | -
rxn06760 | Neu5Ac + GM1 <=> H2O + GD1a | cytosol_0 | 3.2.1.18 | ACZ81_RS19780 or ACZ81_RS18575 | -
rxn03185 | CMP-N-acetylneuraminate + GD1a <=> CMP + H+ + GT1b | cytosol_0 | 2.4.99.8 | ACZ81_RS12995 | -
Acylneuraminyl hydrolase | Neu5Ac + GT1b <=> H2O + GQ1 | cytosol_0 | 3.2.1.18 | ACZ81_RS18575 or ACZ81_RS19780 | -
rxn03463 | CMP-N-acetylneuraminate + GT1a <=> CMP + H+ + GQ1 | cytosol_0 | 2.4.99.8 | ACZ81_RS12995 | -
rxn06759 | CMP-N-acetylneuraminate + GM1 <=> CMP + H+ + GD1b | cytosol_0 | 2.4.99.8 | ACZ81_RS12995 | -
beta D Galactosyl 1 4 beta D glucosylceramide N acetylhexosaminohydrolase | H2O + GA2 <=> N-Acetyl-D-chondrosamine + LacCer | cytosol_0 | 3.2.1.52 | ACZ81_RS02405 or ACZ81_RS18565 or ACZ81_RS08140 or ACZ81_RS14495 | -
Trihexosylceramide N-acetylhexosaminohydrolase | N-Acetyl-D-chondrosamine + Trihexosylceramide <=> H2O + Globoside | cytosol_0 | 3.2.1.52 | ACZ81_RS14495 or ACZ81_RS08140 or ACZ81_RS18565 or ACZ81_RS02405 | -
Gal beta1 3GalNAc beta1 4Gal beta1 4Glc beta1 1Cer galactohydrolase | H2O + GA1 <=> Galactose + GA2 | cytosol_0 | 3.2.1.23 | ACZ81_RS01185 | -
Lactose galactohydrolase | H2O + LACT <=> D-Glucose + Galactose | cytosol_0 | 3.2.1.108, 3.2.1.23 | ACZ81_RS01185 | -
D-Glucose-1-phosphate:D-glucose-1-phosphate 6-phosphotransferase | 2 H+ + 2 Glucose-1-phosphate <=> D-Glucose + D-glucose-1,6-biphosphate | cytosol_0 | 2.7.1.41 | ACZ81_RS11895 | -
D-glucose O-acetyltransferase | Acetyl-CoA + D-Glucose => CoA + 6-Acetyl-D-glucose | cytosol_0 | 2.3.1.79 | ACZ81_RS06950 | -
D glucose aldose ketose isomerase | D-Glucose <=> D-Fructose | cytosol_0 | 5.3.1.5 | ACZ81_RS15045 | -
ATP:D-fructose 6-phosphotransferase | ATP + D-Fructose => ADP + H+ + D-fructose-6-phosphate | cytosol_0 | 2.7.1.1, 2.7.1.4 | ACZ81_RS18205 | -
UTP:D-fructose-6-phosphate 1-phosphotransferase | UTP + D-fructose-6-phosphate => UDP + H+ + D-fructose-1,6-bisphosphate | cytosol_0 | 2.7.1.11 | ACZ81_RS10020 | -
ADP:D-fructose-6-phosphate 1-phosphotransferase | ADP + D-fructose-6-phosphate <=> AMP + 2 H+ + D-fructose-1,6-bisphosphate | cytosol_0 | 2.7.1.146 | ACZ81_RS14565 | -
CTP:D-fructose-6-phosphate 1-phosphotransferase | CTP + D-fructose-6-phosphate => H+ + CDP + D-fructose-1,6-bisphosphate | cytosol_0 | 2.7.1.11 | ACZ81_RS10020 | -
D mannose 6 phosphate aldose ketose isomerase | D-mannose-6-phosphate <=> D-fructose-6-phosphate | cytosol_0 | 5.3.1.8 | ACZ81_RS17255 or ACZ81_RS07965 | -
beta-glucosidase (methyl-alpha-D-glucoside) | H2O + alpha-Methyl-D-glucoside <=> D-Glucose + Methanol | cytosol_0 | 3.2.1.21 | ACZ81_RS19780 or ACZ81_RS18575 | -
beta-glucosidase | H2O + beta-Methylglucoside <=> D-Glucose + Methanol | cytosol_0 | 3.2.1.21 | ACZ81_RS19780 or ACZ81_RS18575 | -
Cyanoglycoside glucohydrolase | H2O + Cyanoglycoside <=> D-Glucose + Cyanohydrin | cytosol_0 | 3.2.1.21 | ACZ81_RS18565 or ACZ81_RS18575 or ACZ81_RS19780 | -
Amylomaltase (maltohexaose) | Maltose + Maltohexaose <=> D-Glucose + Maltoheptaose | cytosol_0 | 2.4.1.25 | ACZ81_RS11720 | -
Protein-L-glutamate-O4-methyl-ester acylhydrolase | H2O + Protein glutamate methyl ester <=> H+ + Methanol + Protein glutamate | cytosol_0 | 3.1.1.61 | ACZ81_RS05280 or ACZ81_RS01440 or ACZ81_RS01485 | -
methanol hydrogen peroxide oxidoreductase | H2O2 + Methanol <=> 2 H2O + Formaldehyde | cytosol_0 | 1.11.1.21, 1.11.1.6, 1.11.1.7 | ACZ81_RS11995 or ACZ81_RS16920 or ACZ81_RS16130 or ACZ81_RS02015 | -
formaldehyde:NAD+ oxidoreductase (mycothiol-formylating) | NAD + Formaldehyde + Mycothiol <=> NADH + H+ + S-Formylmycothiol | cytosol_0 | 1.2.1.-, 1.2.1.66 | ACZ81_RS06525 or ACZ81_RS12305 | -
2 dehydropantoate formaldehyde lyase 3 methyl 2 oxobutanoate forming | 2-Dehydropantoate <=> Formaldehyde + 3-Methyl-2-oxobutanoate | cytosol_0 | 2.1.2.11, 4.1.2.12 | ACZ81_RS17825 | -
3 methyl 2 oxobutanoate dihydrolipoyllysine residue 2 methylpropanoyltransferase lipoyllysine 2 oxidoreductase decarboxylating acceptor 2 methylpropanoylating | H+ + 3-Methyl-2-oxobutanoate + Lipoamide => CO2 + S-(2-Methylpropionyl)-dihydrolipoamide | cytosol_0 | 1.2.4.4 | ACZ81_RS10150 or ACZ81_RS10145 | -
Protein glutamine amidohydrolase | H2O + Protein glutamine <=> NH3 + Protein glutamate | cytosol_0 | 3.5.1.44 | ACZ81_RS04475 or ACZ81_RS07840 or ACZ81_RS01480 or ACZ81_RS02830 or ACZ81_RS01435 | -
S-Adenosyl-L-methionine:protein-L-glutamate O-methyltransferase | S-Adenosyl-L-methionine + Protein glutamate <=> S-Adenosyl-homocysteine + Protein glutamate methyl ester | cytosol_0 | 2.1.1.80 | ACZ81_RS01475 or ACZ81_RS01430 or ACZ81_RS04990 | -
S-Adenosyl-L-methionine:tRNA (uracil-5-)-methyltransferase | S-Adenosyl-L-methionine + tRNA uridine <=> S-Adenosyl-homocysteine + H+ + tRNA containing thymine | cytosol_0 | 2.1.1.35 | ACZ81_RS16240 | -
S Adenosyl L methionine Anhalonidine O methyltransferase | S-Adenosyl-L-methionine + Anhalonidine <=> S-Adenosyl-homocysteine + H+ + Anhalonine | cytosol_0 | 2.1.1.- | ACZ81_RS08365 or ACZ81_RS13490 | -
S-Adenosyl-L-methionine:tRNA (guanine-N1-)-methyltransferase | S-Adenosyl-L-methionine + tRNA guanine <=> S-Adenosyl-homocysteine + H+ + tRNA containing N1-methylguanine | cytosol_0 | - | ACZ81_RS06265 | -
S-Adenosyl-L-methionine:tRNA (guanosine-2'-O-)-methyltransferase | S-Adenosyl-L-methionine + tRNA guanine <=> S-Adenosyl-homocysteine + H+ + tRNA containing 2'-O-methylguanosine | cytosol_0 | 2.1.1.34 | ACZ81_RS00555 | -
S Adenosyl L methionine unsaturated phospholipid methyltransferase cyclizing | S-Adenosyl-L-methionine + Phospholipid olefinic fatty acid <=> S-Adenosyl-homocysteine + H+ + Phospholipid cyclopropane fatty acid | cytosol_0 | 2.1.1.79 | ACZ81_RS12975 | -
S-Adenosyl-L-methionine:protein-L-isoaspartate O-methyltransferase | S-Adenosyl-L-methionine + Protein L-isoaspartate <=> S-Adenosyl-homocysteine + Protein L-isoaspartate methyl ester | cytosol_0 | 2.1.1.77 | ACZ81_RS02730 | -
cyclopropane fatty acid synthase (Phosphatidylethanolamine, n-C18:0) | 2 S-Adenosyl-L-methionine + phosphatidylethanolamine dioctadec-11-enoyl <=> 2 S-Adenosyl-homocysteine + 3 H+ + cyclopropane phosphatidylethanolamine dioctadec-11,12-cyclo-anoyl | cytosol_0 | 2.1.1.79 | ACZ81_RS12975 | -
cyclopropane fatty acid synthase (Phosphatidylethanolamine, n-C16:0) | 2 S-Adenosyl-L-methionine + phosphatidylethanolamine dihexadec-9enoyl <=> 2 S-Adenosyl-homocysteine + 3 H+ + cyclopropane phosphatidylethanolamine dihexadec-9,10-cyclo-anoyl | cytosol_0 | 2.1.1.79 | ACZ81_RS12975 | -
S Adenosyl L methionine 2 3 carboxy 3 aminopropyl L histidine methyltransferase | S-Adenosyl-L-methionine + 2-(3-Carboxy-3-aminopropyl)-L-histidine <=> S-Adenosyl-homocysteine + H+ + 2-[3-Carboxy-3-(methylammonio)propyl]-L-histidine | cytosol_0 | 2.1.1.98 | ACZ81_RS11825 | -
rxn03389 | S-Adenosyl-L-methionine + 2-Hexaprenyl-6-hydroxyphenol <=> S-Adenosyl-homocysteine + H+ + 2-Hexaprenyl-6-methoxyphenol | cytosol_0 | 2.1.1.- | ACZ81_RS08365 or ACZ81_RS13490 | -
S Adenosyl L methionine myelin basic protein arginine Nw methyltransferase | S-Adenosyl-L-methionine + [Myelin basic protein]-arginine <=> S-Adenosyl-homocysteine + H+ + [Myelin basic protein]-N(omega)-methylarginine | cytosol_0 | 2.1.1.126 | ACZ81_RS11435 or ACZ81_RS05315 | -
S-Adenosyl-L-methionine:tRNA (uracil-5-)-methyltransferase | S-Adenosyl-L-methionine + tRNA UpsiC <=> S-Adenosyl-homocysteine + H+ + tRNA TpsiC | cytosol_0 | 2.1.1.35 | ACZ81_RS16240 | -
cyclopropane fatty acid synthase (Phosphatidylglycerol, n-C18:0) | 2 S-Adenosyl-L-methionine + Phosphatidylglycerol dioctadec-11-enoyl <=> 2 S-Adenosyl-homocysteine + 2 H+ + cyclopropane phosphatidylglycerol dioctadec-11,12-cyclo-anoyl | cytosol_0 | 2.1.1.79 | ACZ81_RS12975 | -
rxn06285 | S-Adenosyl-L-methionine + DNA adenine <=> S-Adenosyl-homocysteine + H+ + DNA 6-methylaminopurine | cytosol_0 | 2.1.1.72 | ACZ81_RS01945 or ACZ81_RS07595 | -
S-Adenosyl-L-methionine:tRNA (guanine-N7-)-methyltransferase | S-Adenosyl-L-methionine + tRNA guanine <=> S-Adenosyl-homocysteine + tRNA containing N7-methylguanine | cytosol_0 | 2.1.1.33 | ACZ81_RS17845 or ACZ81_RS01210 | -
cyclopropane fatty acid synthase (Phosphatidylglycerol, n-C16:0) | 2 S-Adenosyl-L-methionine + Phosphatidylglycerol dihexadec-9-enoyl <=> 2 S-Adenosyl-homocysteine + 2 H+ + cyclopropane phosphatidylglycerol dihexadec-9,10-cyclo-anoyl | cytosol_0 | 2.1.1.79 | ACZ81_RS12975 | -
precorrin-5 C1-methyltransferase | H2O + S-Adenosyl-L-methionine + Cobalt-precorrin 5 <=> S-Adenosyl-homocysteine + H+ + Acetaldehyde + Cobalt-precorrin 6 | cytosol_0 | 2.1.1.- | ACZ81_RS13490 or ACZ81_RS08365 | -
aldose-1-epimerase | beta D-Galactose <=> Galactose | cytosol_0 | 5.1.3.3 | ACZ81_RS00965 | -
D-Galactose:oxygen 6-oxidoreductase | O2 + Galactose => H2O2 + D-galacto-Hexodialdose | cytosol_0 | 1.1.3.9 | ACZ81_RS12345 | -
rxn06750 | CMP-N-acetylneuraminate + GM2 <=> CMP + H+ + GD2 | cytosol_0 | 2.4.99.8 | ACZ81_RS12995 | -
13-methyl-tetra-decanoyl-ACP:[acyl-carrier-protein] transferase | CoA + 2 H+ + 13-methyl-tetra-decanoyl-ACP <=> fa3coa + ACP | cytosol_0 | 2.3.1.0 | ACZ81_RS08560 | -
isopentadecanoyl-glycerol-3-phosphate O-acyltransferase | Glycerol-3-phosphate + fa3coa => CoA + 1-isopentadecanoyl-sn-glycerol 3-phosphate | cytosol_0 | 2.3.1.15 | ACZ81_RS03290 or ACZ81_RS19590 | -
isopentadecanoyl-1-acylglycerol-3-phosphate O-acyltransferase | fa3coa + 1-isopentadecanoyl-sn-glycerol 3-phosphate => CoA + H+ + 1,2-diisopentadecanoyl-sn-glycerol 3-phosphate | cytosol_0 | 2.3.1.51 | ACZ81_RS15575 | -
isopentadecanoyl-Diacylglycerol kinase | ATP + 1,2-Diisopentadecanoyl-sn-glycerol <=> ADP + 1,2-diisopentadecanoyl-sn-glycerol 3-phosphate | cytosol_0 | 2.7.1.107 | ACZ81_RS03960 or ACZ81_RS10335 | -
isopentadecanoyl-phosphatidate cytidylyltransferase | CTP + 1,2-diisopentadecanoyl-sn-glycerol 3-phosphate => PPi + H+ + CDP-1,2-diisopentadecanoylglycerol | cytosol_0 | 2.7.7.41 | ACZ81_RS04855 | -
isopentadecanoyl-CDPdiacylglycerol-serine O-phosphatidyltransferase | L-Serine + CDP-1,2-diisopentadecanoylglycerol => CMP + 2 H+ + Diisopentadecanoylphosphatidylserine | cytosol_0 | 2.7.8.8 | ACZ81_RS12875 | -
isopentadecanoyl-phosphatidylserine decarboxylase | 2 H+ + Diisopentadecanoylphosphatidylserine => CO2 + Diisopentadecanoylphosphatidylethanolamine | cytosol_0 | 4.1.1.65 | ACZ81_RS02180 | -
2-methylbutanoyl-CoA:[acyl-carrier-protein] transferase | 2-Methylbutyryl-CoA + ACP <=> CoA + H+ + 2-methylbutyryl-ACP | cytosol_0 | 2.3.1.0 | ACZ81_RS08560 | -
4-methyl-3-oxo-hexanoyl-ACP:malonyl-[acyl-carrier-protein] C-acyltransferase (decarboxylating) | Malonyl-acyl-carrierprotein- + 2-methylbutyryl-ACP => CO2 + ACP + 4-methyl-3-oxo-hexanoyl-ACP | cytosol_0 | 2.3.1.0 | ACZ81_RS08555 or ACZ81_RS08575 or ACZ81_RS05115 | -
2-methylpropionyl-CoA:[acyl-carrier-protein] transferase | Isobutyryl-CoA + ACP <=> CoA + H+ + isobutyryl-ACP | cytosol_0 | 2.3.1.0 | ACZ81_RS08560 | -
2-methylpropionyl-ACP:malonyl-[acyl-carrier-protein] C-acyltransferase (decarboxylating) | Malonyl-acyl-carrierprotein- + isobutyryl-ACP => CO2 + ACP + 4-methyl-3-oxo-pentanoyl-ACP | cytosol_0 | 2.3.1.0 | ACZ81_RS08575 or ACZ81_RS08555 or ACZ81_RS05115 | -
14-methyl-hexa-decanoyl-ACP:[acyl-carrier-protein] transferase | CoA + 2 H+ + 14-methyl-hexa-decanoyl-ACP <=> fa12coa + ACP | cytosol_0 | 2.3.1.0 | ACZ81_RS08560 | -
anteisoheptadecanoyl-1-acylglycerol-3-phosphate O-acyltransferase | fa12coa + 1-anteisoheptadecanoyl-sn-glycerol 3-phosphate => CoA + H+ + 1,2-dianteisoheptadecanoyl-sn-glycerol 3-phosphate | cytosol_0 | 2.3.1.51 | ACZ81_RS15575 | -
anteisoheptadecanoyl-Diacylglycerol kinase | ATP + 1,2-Dianteisoheptadecanoyl-sn-glycerol <=> ADP + 1,2-dianteisoheptadecanoyl-sn-glycerol 3-phosphate | cytosol_0 | 2.7.1.107 | ACZ81_RS03960 or ACZ81_RS10335 | -
anteisoheptadecanoyl-phosphatidate cytidylyltransferase | CTP + 1,2-dianteisoheptadecanoyl-sn-glycerol 3-phosphate => PPi + H+ + CDP-1,2-dianteisoheptadecanoylglycerol | cytosol_0 | 2.7.7.41 | ACZ81_RS04855 | -
anteisoheptadecanoyl-CDPdiacylglycerol-serine O-phosphatidyltransferase | L-Serine + CDP-1,2-dianteisoheptadecanoylglycerol => CMP + 2 H+ + Dianteisoheptadecanoylphosphatidylserine | cytosol_0 | 2.7.8.8 | ACZ81_RS12875 | -
anteisoheptadecanoyl-phosphatidylserine decarboxylase | 2 H+ + Dianteisoheptadecanoylphosphatidylserine => CO2 + Dianteisoheptadecanoylphosphatidylethanolamine | cytosol_0 | 4.1.1.65 | ACZ81_RS02180 | -
anteisoheptadecanoyl-CDPdiacylglycerol:sn-glycerol-3-phosphate 3-phosphatidyltransferase | Glycerol-3-phosphate + CDP-1,2-dianteisoheptadecanoylglycerol <=> CMP + Dianteisoheptadecanoylphosphatidylglycerophosphate | cytosol_0 | 2.7.8.5 | ACZ81_RS10490 | -
anteisoheptadecanoyl-Phosphatidylglycerophosphate phosphohydrolase | H2O + Dianteisoheptadecanoylphosphatidylglycerophosphate => Phosphate + H+ + Dianteisoheptadecanoylphosphatidylglycerol | cytosol_0 | 3.1.3.27 | ACZ81_RS13010 | -
anteisoheptadecanoyl-glycerol-3-phosphate O-acyltransferase | Glycerol-3-phosphate + fa12coa => CoA + 1-anteisoheptadecanoyl-sn-glycerol 3-phosphate | cytosol_0 | 2.3.1.15 | ACZ81_RS19590 or ACZ81_RS03290 | -
laurate acyl carrier protein ligase | ATP + ddca + ACP => PPi + AMP + H+ + Dodecanoyl-ACP | cytosol_0 | 6.2.1.20 | ACZ81_RS05120 or ACZ81_RS08570 | -
1-tetradecanoyl-sn-glycerol 3-phosphate O-acyltransferase (n-C12:0) | H+ + Dodecanoyl-ACP + 1-dodecanoyl-sn-glycerol 3-phosphate => ACP + 1,2-didodecanoyl-sn-glycerol 3-phosphate | cytosol_0 | 2.3.1.51 | ACZ81_RS15575 | -
12-methyl-tetra-decanoyl-ACP:[acyl-carrier-protein] transferase | CoA + 2 H+ + 12-methyl-tetra-decanoyl-ACP <=> fa4coa + ACP | cytosol_0 | 2.3.1.0 | ACZ81_RS08560 | -
12-methyl-tridecanoyl-ACP:[acyl-carrier-protein] transferase | CoA + 2 H+ + 12-methyl-tridecanoyl-ACP <=> fa1coa + ACP | cytosol_0 | 2.3.1.0 | ACZ81_RS08560 | -
isotetradecanoyl-1-acylglycerol-3-phosphate O-acyltransferase | fa1coa + 1-isotetradecanoyl-sn-glycerol 3-phosphate => CoA + H+ + 1,2-diisotetradecanoyl-sn-glycerol 3-phosphate | cytosol_0 | 2.3.1.51 | ACZ81_RS15575 | -
isotetradecanoyl-phosphatidate cytidylyltransferase | CTP + 1,2-diisotetradecanoyl-sn-glycerol 3-phosphate => PPi + H+ + CDP-1,2-diisotetradecanoylglycerol | cytosol_0 | 2.7.7.41 | ACZ81_RS04855 | -
isotetradecanoyl-CDPdiacylglycerol-serine O-phosphatidyltransferase | L-Serine + CDP-1,2-diisotetradecanoylglycerol => CMP + 2 H+ + Diisotetradecanoylphosphatidylserine | cytosol_0 | 2.7.8.8 | ACZ81_RS12875 | -
isotetradecanoyl-phosphatidylserine decarboxylase | 2 H+ + Diisotetradecanoylphosphatidylserine => CO2 + Diisotetradecanoylphosphatidylethanolamine | cytosol_0 | 4.1.1.65 | ACZ81_RS02180 | -
isotetradecanoyl-CDPdiacylglycerol:sn-glycerol-3-phosphate 3-phosphatidyltransferase | Glycerol-3-phosphate + CDP-1,2-diisotetradecanoylglycerol <=> CMP + Diisotetradecanoylphosphatidylglycerophosphate | cytosol_0 | 2.7.8.5 | ACZ81_RS10490 | -
isotetradecanoyl-Phosphatidylglycerophosphate phosphohydrolase | H2O + Diisotetradecanoylphosphatidylglycerophosphate => Phosphate + H+ + Diisotetradecanoylphosphatidylglycerol | cytosol_0 | 3.1.3.27 | ACZ81_RS13010 | -
isotetradecanoyl-Diacylglycerol kinase | ATP + 1,2-Diisotetradecanoyl-sn-glycerol <=> ADP + 1,2-diisotetradecanoyl-sn-glycerol 3-phosphate | cytosol_0 | 2.7.1.107 | ACZ81_RS03960 or ACZ81_RS10335 | -
isotetradecanoyl-glycerol-3-phosphate O-acyltransferase | Glycerol-3-phosphate + fa1coa => CoA + 1-isotetradecanoyl-sn-glycerol 3-phosphate | cytosol_0 | 2.3.1.15 | ACZ81_RS03290 or ACZ81_RS19590 | -
15-methyl-hexa-decanoyl-ACP:[acyl-carrier-protein] transferase | CoA + 2 H+ + 15-methyl-hexa-decanoyl-ACP <=> fa11coa + ACP | cytosol_0 | 2.3.1.0 | ACZ81_RS08560 | -
acyl-[acyl-carrier-protein] synthetase  (n-C14:1) | ATP + ACP + tetradecenoate => PPi + AMP + 2 H+ + Tetradecenoyl-ACP | cytosol_0 | 6.2.1.20 | ACZ81_RS05120 or ACZ81_RS08570 | -
1-tetradec-7-enoyl-sn-glycerol 3-phosphate O-acyltransferase (n-C14:1) | H+ + Tetradecenoyl-ACP + 1-tetradec-7-enoyl-sn-glycerol 3-phosphate => ACP + 1,2-ditetradec-7-enoyl-sn-glycerol 3-phosphate | cytosol_0 | 2.3.1.51 | ACZ81_RS15575 | -
14-methyl-pentadecanoyl-ACP:[acyl-carrier-protein] transferase | CoA + 2 H+ + 14-methyl-pentadecanoyl-ACP <=> fa6coa + ACP | cytosol_0 | 2.3.1.0 | ACZ81_RS08560 | -
isohexadecanoyl-1-acylglycerol-3-phosphate O-acyltransferase | fa6coa + 1-isohexadecanoyl-sn-glycerol 3-phosphate => CoA + H+ + 1,2-diisohexadecanoyl-sn-glycerol 3-phosphate | cytosol_0 | 2.3.1.51 | ACZ81_RS15575 | -
isohexadecanoyl-phosphatidate cytidylyltransferase | CTP + 1,2-diisohexadecanoyl-sn-glycerol 3-phosphate => PPi + H+ + CDP-1,2-diisohexadecanoylglycerol | cytosol_0 | 2.7.7.41 | ACZ81_RS04855 | -
isohexadecanoyl-CDPdiacylglycerol-serine O-phosphatidyltransferase | L-Serine + CDP-1,2-diisohexadecanoylglycerol => CMP + 2 H+ + Diisohexadecanoylphosphatidylserine | cytosol_0 | 2.7.8.8 | ACZ81_RS12875 | -
isohexadecanoyl-phosphatidylserine decarboxylase | 2 H+ + Diisohexadecanoylphosphatidylserine => CO2 + Diisohexadecanoylphosphatidylethanolamine | cytosol_0 | 4.1.1.65 | ACZ81_RS02180 | -
isohexadecanoyl-CDPdiacylglycerol:sn-glycerol-3-phosphate 3-phosphatidyltransferase | Glycerol-3-phosphate + CDP-1,2-diisohexadecanoylglycerol <=> CMP + Diisohexadecanoylphosphatidylglycerophosphate | cytosol_0 | 2.7.8.5 | ACZ81_RS10490 | -
isohexadecanoyl-Phosphatidylglycerophosphate phosphohydrolase | H2O + Diisohexadecanoylphosphatidylglycerophosphate => Phosphate + H+ + Diisohexadecanoylphosphatidylglycerol | cytosol_0 | 3.1.3.27 | ACZ81_RS13010 | -
isohexadecanoyl-glycerol-3-phosphate O-acyltransferase | Glycerol-3-phosphate + fa6coa => CoA + 1-isohexadecanoyl-sn-glycerol 3-phosphate | cytosol_0 | 2.3.1.15 | ACZ81_RS03290 or ACZ81_RS19590 | -
3-methylbutanoyl-CoA:[acyl-carrier-protein] transferase | Isovaleryl-CoA + ACP <=> CoA + H+ + isovaleryl-ACP | cytosol_0 | 2.3.1.0 | ACZ81_RS08560 | -
3-methylbutanoyl-ACP:malonyl-[acyl-carrier-protein] C-acyltransferase (decarboxylating) | Malonyl-acyl-carrierprotein- + isovaleryl-ACP => CO2 + ACP + 5-methyl-3-oxo-hexanoyl-ACP | cytosol_0 | 2.3.1.0 | ACZ81_RS08575 or ACZ81_RS08555 or ACZ81_RS05115 | -
CDP-diacylglycerol synthetase (n-C14:1) | CTP + 1,2-ditetradec-7-enoyl-sn-glycerol 3-phosphate => PPi + H+ + CDP-1,2-ditetradec-7-enoylglycerol | cytosol_0 | 2.7.7.41 | ACZ81_RS04855 | -
Phosphatidylglycerol synthase (n-C14:1) | Glycerol-3-phosphate + CDP-1,2-ditetradec-7-enoylglycerol <=> CMP + Phosphatidylglycerophosphate ditetradec-7-enoyl | cytosol_0 | 2.7.8.5 | ACZ81_RS10490 | -
phosphatidylglycerol phosphate phosphatase (n-C14:1) | H2O + Phosphatidylglycerophosphate ditetradec-7-enoyl => Phosphate + H+ + Phosphatidylglycerol ditetradec-7-enoyl | cytosol_0 | 3.1.3.27 | ACZ81_RS13010 | -
Phosphatidylserine syntase (n-C14:1) | L-Serine + CDP-1,2-ditetradec-7-enoylglycerol => CMP + 2 H+ + phosphatidylserine ditetradec-7-enoyl | cytosol_0 | 2.7.8.8 | ACZ81_RS12875 | -
Phosphatidylserine decarboxylase (n-C14:1) | 2 H+ + phosphatidylserine ditetradec-7-enoyl => CO2 + phosphatidylethanolamine ditetradec-7-enoyl | cytosol_0 | 4.1.1.65 | ACZ81_RS02180 | -
glycerol-3-phosphate acyltransferase (C14:1) | 2 H+ + Glycerol-3-phosphate + Tetradecenoyl-ACP => ACP + 1-tetradec-7-enoyl-sn-glycerol 3-phosphate | cytosol_0 | 2.3.1.15 | ACZ81_RS08570 or ACZ81_RS19590 or ACZ81_RS03290 or ACZ81_RS05120 | -
Lysophospholipase L1 (2-acylglycerophosphotidate, n-C14:1) (periplasm) | H2O + 1-tetradec-7-enoyl-sn-glycerol 3-phosphate => 2 H+ + Glycerol-3-phosphate + tetradecenoate | cytosol_0 | 3.1.1.5 | ACZ81_RS06225 or ACZ81_RS02100 or ACZ81_RS14850 | -
Phosphatidylglycerol synthase (n-C18:1) | Glycerol-3-phosphate + CDP-1,2-dioctadec-11-enoylglycerol <=> CMP + Phosphatidylglycerophosphate dioctadec-11-enoyl | cytosol_0 | 2.7.8.5 | ACZ81_RS10490 | -
phosphatidylglycerol phosphate phosphatase (n-C18:1) | H2O + Phosphatidylglycerophosphate dioctadec-11-enoyl => Phosphate + H+ + Phosphatidylglycerol dioctadec-11-enoyl | cytosol_0 | 3.1.3.27 | ACZ81_RS13010 | -
Lysophospholipase L2 (2-acylglycerophosphotidate, n-C18:0) | H2O + 2-octadecanoyl-sn-glycerol 3-phosphate <=> 2 H+ + Glycerol-3-phosphate + ocdca | cytosol_0 | 3.1.1.5 | ACZ81_RS14850 or ACZ81_RS02100 or ACZ81_RS06225 | -
Lysophospholipase L1 (2-acylglycerophosphotidate, n-C18:0) (periplasm) | H2O + 1-octadecanoyl-sn-glycerol 3-phosphate <=> H+ + Glycerol-3-phosphate + ocdca | cytosol_0 | 3.1.1.5 | ACZ81_RS06225 or ACZ81_RS02100 or ACZ81_RS14850 | -
Lysophospholipase L2 (2-acylglycerophosphotidate, n-C16:1) | H2O + 2-hexadec-9-enoyl-sn-glycerol 3-phosphate <=> 2 H+ + Glycerol-3-phosphate + hexadecenoate | cytosol_0 | 3.1.1.5 | ACZ81_RS14850 or ACZ81_RS02100 or ACZ81_RS06225 | -
glycerol-3-phosphate acyltransferase (C12:0) | Glycerol-3-phosphate + Dodecanoyl-ACP => ACP + 1-dodecanoyl-sn-glycerol 3-phosphate | cytosol_0 | 2.3.1.15 | ACZ81_RS05120 or ACZ81_RS19590 or ACZ81_RS03290 or ACZ81_RS08570 | -
glycerol-3-phosphate acyltransferase (C14:0) | Glycerol-3-phosphate + Myristoyl-ACP => ACP + 1-tetradecanoyl-sn-glycerol 3-phosphate | cytosol_0 | 2.3.1.15 | ACZ81_RS19590 or ACZ81_RS03290 | -
1-tetradecanoyl-sn-glycerol 3-phosphate O-acyltransferase (n-C14:0) | H+ + Myristoyl-ACP + 1-tetradecanoyl-sn-glycerol 3-phosphate => ACP + 1,2-ditetradecanoyl-sn-glycerol 3-phosphate | cytosol_0 | 2.3.1.51 | ACZ81_RS15575 | -
CDP-diacylglycerol synthetase (n-C14:0) | CTP + 1,2-ditetradecanoyl-sn-glycerol 3-phosphate => PPi + H+ + CDP-1,2-ditetradecanoylglycerol | cytosol_0 | 2.7.7.41 | ACZ81_RS04855 | -
Phosphatidylserine syntase (n-C14:0) | L-Serine + CDP-1,2-ditetradecanoylglycerol => CMP + 2 H+ + phosphatidylserine ditetradecanoyl | cytosol_0 | 2.7.8.8 | ACZ81_RS12875 | -
Phosphatidylserine decarboxylase (n-C14:0) | 2 H+ + phosphatidylserine ditetradecanoyl => CO2 + phosphatidylethanolamine ditetradecanoyl | cytosol_0 | 4.1.1.65 | ACZ81_RS02180 | -
Phosphatidylglycerol synthase (n-C14:0) | Glycerol-3-phosphate + CDP-1,2-ditetradecanoylglycerol <=> CMP + Phosphatidylglycerophosphate ditetradecanoyl | cytosol_0 | 2.7.8.5 | ACZ81_RS10490 | -
phosphatidylglycerol phosphate phosphatase (n-C14:0) | H2O + Phosphatidylglycerophosphate ditetradecanoyl => Phosphate + H+ + Phosphatidylglycerol ditetradecanoyl | cytosol_0 | 3.1.3.27 | ACZ81_RS13010 | -
myristoyl-1-acylglycerol-3-phosphate O-acyltransferase | H+ + Myristoyl-CoA + 1-tetradecanoyl-sn-glycerol 3-phosphate => CoA + 1,2-ditetradecanoyl-sn-glycerol 3-phosphate | cytosol_0 | 2.3.1.51 | ACZ81_RS15575 | -
Lysophospholipase L1 (2-acylglycerophosphotidate, n-C14:0) (periplasm) | H2O + 1-tetradecanoyl-sn-glycerol 3-phosphate <=> H+ + Glycerol-3-phosphate + Myristic acid | cytosol_0 | 3.1.1.5 | ACZ81_RS02100 or ACZ81_RS14850 or ACZ81_RS06225 | -
myristoyl-glycerol-3-phosphate O-acyltransferase | Glycerol-3-phosphate + Myristoyl-CoA => CoA + 1-tetradecanoyl-sn-glycerol 3-phosphate | cytosol_0 | 2.3.1.15 | ACZ81_RS03290 or ACZ81_RS19590 | -
glycerol-3-phosphate acyltransferase (C18:1) | 2 H+ + Glycerol-3-phosphate + Octadecenoyl-ACP => ACP + 1-octadec-11-enoyl-sn-glycerol 3-phosphate | cytosol_0 | 2.3.1.15 | ACZ81_RS03290 or ACZ81_RS19590 | -
1-octadec-7-enoyl-sn-glycerol 3-phosphate O-acyltransferase (n-C18:1) | H+ + Octadecenoyl-ACP + 1-octadec-11-enoyl-sn-glycerol 3-phosphate => ACP + 1,2-dioctadec-11-enoyl-sn-glycerol 3-phosphate | cytosol_0 | 2.3.1.51 | ACZ81_RS15575 | -
diacylglycerol kinase (n-C18:1) | ATP + 1,2-Diacyl-sn-glycerol dioctadec-11-enoyl <=> ADP + 1,2-dioctadec-11-enoyl-sn-glycerol 3-phosphate | cytosol_0 | 2.7.1.107 | ACZ81_RS03960 or ACZ81_RS10335 | -
CDP-diacylglycerol synthetase (n-C18:1) | CTP + 1,2-dioctadec-11-enoyl-sn-glycerol 3-phosphate => PPi + H+ + CDP-1,2-dioctadec-11-enoylglycerol | cytosol_0 | 2.7.7.41 | ACZ81_RS04855 | -
Phosphatidylserine syntase (n-C18:1) | L-Serine + CDP-1,2-dioctadec-11-enoylglycerol => CMP + 2 H+ + phosphatidylserine dioctadec-11-enoyl | cytosol_0 | 2.7.8.8 | ACZ81_RS12875 | -
Phosphatidylserine decarboxylase (n-C18:1) | 2 H+ + phosphatidylserine dioctadec-11-enoyl => CO2 + phosphatidylethanolamine dioctadec-11-enoyl | cytosol_0 | 4.1.1.65 | ACZ81_RS02180 | -
Lysophospholipase L2 (2-acylglycerophosphotidate, n-C14:0) | H2O + 2-tetradecanoyl-sn-glycerol 3-phosphate <=> 2 H+ + Glycerol-3-phosphate + Myristic acid | cytosol_0 | 3.1.1.5 | ACZ81_RS06225 or ACZ81_RS14850 or ACZ81_RS02100 | -
Glycerophosphodiester phosphodiesterase (Glycerophosphoserine) | H2O + Glycerophosphoserine <=> L-Serine + H+ + Glycerol-3-phosphate | cytosol_0 | 3.1.4.46 | ACZ81_RS02170 or ACZ81_RS05940 | -
Phosphatidylserine syntase (n-C16:1) | L-Serine + CDP-1,2-dihexadec-9-enoylglycerol => CMP + 2 H+ + phosphatidylserine dihexadec-9-enoyl | cytosol_0 | 2.7.8.8 | ACZ81_RS12875 | -
Phosphatidylserine decarboxylase (n-C16:1) | 2 H+ + phosphatidylserine dihexadec-9-enoyl => CO2 + phosphatidylethanolamine dihexadec-9enoyl | cytosol_0 | 4.1.1.65 | ACZ81_RS02180 | -
Phosphatidylserine syntase (n-C12:0) | L-Serine + CDP-1,2-didodecanoylglycerol => CMP + 2 H+ + phosphatidylserine didodecanoyl | cytosol_0 | 2.7.8.8 | ACZ81_RS12875 | -
Phosphatidylserine decarboxylase (n-C12:0) | 2 H+ + phosphatidylserine didodecanoyl => CO2 + phosphatidylethanolamine didodecanoyl | cytosol_0 | 4.1.1.65 | ACZ81_RS02180 | -
L-serine:NADP+ 3-oxidoreductase | NADP + L-Serine <=> NADPH + H+ + 2-Aminomalonate semialdehyde | cytosol_0 | 1.1.1.276 | ACZ81_RS12960 | -
Phosphatidylserine syntase (n-C16:0) | L-Serine + CDP-1,2-dihexadecanoylglycerol => CMP + 2 H+ + phosphatidylserine dihexadecanoyl | cytosol_0 | 2.7.8.8 | ACZ81_RS12875 | -
Phosphatidylserine decarboxylase (n-C16:0) | 2 H+ + phosphatidylserine dihexadecanoyl => CO2 + phosphatidylethanolamine dihexadecanoyl | cytosol_0 | 4.1.1.65 | ACZ81_RS02180 | -
glycerol 3 phosphate acyl coa acyltransferase 16 0 | H+ + Glycerol-3-phosphate + Palmitoyl-CoA => CoA + 1-hexadecanoyl-sn-glycerol 3-phosphate | cytosol_0 | 2.3.1.15 | ACZ81_RS03290 or ACZ81_RS19590 | -
1-hexadecanoyl-sn-glycerol 3-phosphate O-acyltransferase (n-C16:0) | H+ + Palmitoyl-ACP + 1-hexadecanoyl-sn-glycerol 3-phosphate => ACP + 1,2-dihexadecanoyl-sn-glycerol 3-phosphate | cytosol_0 | 2.3.1.51 | ACZ81_RS15575 | -
CDP-diacylglycerol synthetase (n-C16:0) | CTP + 1,2-dihexadecanoyl-sn-glycerol 3-phosphate => PPi + H+ + CDP-1,2-dihexadecanoylglycerol | cytosol_0 | 2.7.7.41 | ACZ81_RS04855 | -
palmitoyl-1-acylglycerol-3-phosphate O-acyltransferase | Palmitoyl-CoA + 1-hexadecanoyl-sn-glycerol 3-phosphate => CoA + 1,2-dihexadecanoyl-sn-glycerol 3-phosphate | cytosol_0 | 2.3.1.51 | ACZ81_RS15575 | -
glycerol-3-phosphate acyltransferase (C16:1) | 2 H+ + Glycerol-3-phosphate + Hexadecenoyl-ACP => ACP + 1-hexadec-9-enoyl-sn-glycerol 3-phosphate | cytosol_0 | 2.3.1.15 | ACZ81_RS03290 or ACZ81_RS19590 | -
1-hexadec-7-enoyl-sn-glycerol 3-phosphate O-acyltransferase (n-C16:1) | H+ + Hexadecenoyl-ACP + 1-hexadec-9-enoyl-sn-glycerol 3-phosphate => ACP + 1,2-dihexadec-9-enoyl-sn-glycerol 3-phosphate | cytosol_0 | 2.3.1.51 | ACZ81_RS15575 | -
CDP-diacylglycerol synthetase (n-C16:1) | CTP + 1,2-dihexadec-9-enoyl-sn-glycerol 3-phosphate => PPi + H+ + CDP-1,2-dihexadec-9-enoylglycerol | cytosol_0 | 2.7.7.41 | ACZ81_RS04855 | -
Phosphatidylglycerol synthase (n-C16:1) | Glycerol-3-phosphate + CDP-1,2-dihexadec-9-enoylglycerol <=> CMP + Phosphatidylglycerophosphate dihexadec-9-enoyl | cytosol_0 | 2.7.8.5 | ACZ81_RS10490 | -
phosphatidylglycerol phosphate phosphatase (n-C16:1) | H2O + Phosphatidylglycerophosphate dihexadec-9-enoyl => Phosphate + H+ + Phosphatidylglycerol dihexadec-9-enoyl | cytosol_0 | 3.1.3.27 | ACZ81_RS13010 | -
Lysophospholipase L1 (2-acylglycerophosphotidate, n-C16:1) (periplasm) | H2O + 1-hexadec-9-enoyl-sn-glycerol 3-phosphate <=> 2 H+ + Glycerol-3-phosphate + hexadecenoate | cytosol_0 | 3.1.1.5 | ACZ81_RS06225 or ACZ81_RS14850 or ACZ81_RS02100 | -
glycerol-3-phosphate acyltransferase (C16:0) | 2 H+ + Glycerol-3-phosphate + Palmitoyl-ACP => ACP + 1-hexadecanoyl-sn-glycerol 3-phosphate | cytosol_0 | 2.3.1.15 | ACZ81_RS19590 or ACZ81_RS03290 or ACZ81_RS05120 or ACZ81_RS08570 | -
Phosphatidylglycerol synthase (n-C12:0) | Glycerol-3-phosphate + CDP-1,2-didodecanoylglycerol <=> CMP + Phosphatidylglycerophosphate didodecanoyl | cytosol_0 | 2.7.8.5 | ACZ81_RS10490 | -
phosphatidylglycerol phosphate phosphatase (n-C14:0) | H2O + Phosphatidylglycerophosphate didodecanoyl => Phosphate + H+ + Phosphatidylglycerol didodecanoyl | cytosol_0 | 3.1.3.27 | ACZ81_RS13010 | -
Lysophospholipase L1 (2-acylglycerophosphoglycerol, n-C16:1) (periplasm) | H2O + 1-Acyl-sn-glycero-3-phosphoglycerol hexadec-9-enoyl <=> H+ + Glycerophosphoglycerol + hexadecenoate | cytosol_0 | 3.1.1.5 | ACZ81_RS06225 or ACZ81_RS14850 or ACZ81_RS02100 | -
Glycerophosphodiester phosphodiesterase (Glycerophosphoglycerol) | H2O + Glycerophosphoglycerol => H+ + Glycerol-3-phosphate + Glycerol | cytosol_0 | 3.1.4.46 | ACZ81_RS02170 or ACZ81_RS05940 | -
Lysophospholipase L2 (2-acylglycerophosphoglycerol, n-C12:0) | H2O + 2-Acyl-sn-glycero-3-phosphoglycerol dodecanoyl <=> H+ + ddca + Glycerophosphoglycerol | cytosol_0 | 3.1.1.5 | ACZ81_RS02100 or ACZ81_RS14850 or ACZ81_RS06225 | -
Lysophospholipase L1 (2-acylglycerophosphoglycerol, n-C12:0) (periplasm) | H2O + 1-Acyl-sn-glycero-3-phosphoglycerol dodecanoyl <=> H+ + ddca + Glycerophosphoglycerol | cytosol_0 | 3.1.1.5 | ACZ81_RS06225 or ACZ81_RS02100 or ACZ81_RS14850 | -
Lysophospholipase L1 (2-acylglycerophosphoglycerol, n-C18:0) (periplasm) | H2O + 1-Acyl-sn-glycero-3-phosphoglycerol octadecanoyl <=> H+ + ocdca + Glycerophosphoglycerol | cytosol_0 | 3.1.1.5 | ACZ81_RS02100 or ACZ81_RS14850 or ACZ81_RS06225 | -
Lysophospholipase L2 (2-acylglycerophosphoglycerol, n-C18:0) | H2O + 2-Acyl-sn-glycero-3-phosphoglycerol octadecanoyl <=> H+ + ocdca + Glycerophosphoglycerol | cytosol_0 | 3.1.1.5 | ACZ81_RS06225 or ACZ81_RS02100 or ACZ81_RS14850 | -
Lysophospholipase L1 (2-acylglycerophosphoglycerol, n-C14:1) (periplasm) | H2O + 1-Acyl-sn-glycero-3-phosphoglycerol tetradec-7-enoyl <=> H+ + Glycerophosphoglycerol + tetradecenoate | cytosol_0 | 3.1.1.5 | ACZ81_RS06225 or ACZ81_RS02100 or ACZ81_RS14850 | -
Lysophospholipase L2 (2-acylglycerophosphoglycerol, n-C14:0) | H2O + 2-Acyl-sn-glycero-3-phosphoglycerol tetradecanoyl <=> H+ + Glycerophosphoglycerol + Myristic acid | cytosol_0 | 3.1.1.5 | ACZ81_RS14850 or ACZ81_RS02100 or ACZ81_RS06225 | -
Lysophospholipase L2 (2-acylglycerophosphoglycerol, n-C18:1) | H2O + 2-Acyl-sn-glycero-3-phosphoglycerol octadec-11-enoyl <=> H+ + Glycerophosphoglycerol + octadecenoate | cytosol_0 | 3.1.1.5 | ACZ81_RS14850 or ACZ81_RS02100 or ACZ81_RS06225 | -
Lysophospholipase L1 (2-acylglycerophosphoglycerol, n-C14:0) (periplasm) | H2O + 1-Acyl-sn-glycero-3-phosphoglycerol tetradecanoyl <=> H+ + Glycerophosphoglycerol + Myristic acid | cytosol_0 | 3.1.1.5 | ACZ81_RS06225 or ACZ81_RS02100 or ACZ81_RS14850 | -
Lysophospholipase L1 (2-acylglycerophosphoglycerol, n-C18:1) (periplasm) | H2O + 1-Acyl-sn-glycero-3-phosphoglycerol octadec-11-enoyl <=> H+ + Glycerophosphoglycerol + octadecenoate | cytosol_0 | 3.1.1.5 | ACZ81_RS02100 or ACZ81_RS14850 or ACZ81_RS06225 | -
Lysophospholipase L2 (2-acylglycerophosphoglycerol, n-C16:1) | H2O + 2-Acyl-sn-glycero-3-phosphoglycerol hexadec-9-enoyl <=> H+ + Glycerophosphoglycerol + hexadecenoate | cytosol_0 | 3.1.1.5 | ACZ81_RS06225 or ACZ81_RS14850 or ACZ81_RS02100 | -
fatty-acid--CoA ligase (hexadecenoate), peroxisomal | ATP + CoA + hexadecenoate => PPi + AMP + Hexadecenoyl-CoA | cytosol_0 | - | ACZ81_RS11530 or ACZ81_RS03410 or ACZ81_RS12340 or ACZ81_RS16200 or ACZ81_RS12595 or ACZ81_RS03600 | -
fatty-acid--CoA ligase (octadecenoate) | ATP + CoA + octadecenoate => PPi + AMP + Octadecenoyl-CoA | cytosol_0 | - | ACZ81_RS16200 or ACZ81_RS12595 or ACZ81_RS03600 or ACZ81_RS12340 or ACZ81_RS11530 or ACZ81_RS03410 | -
enoyl-[acyl-carrier-protein] reductase (NADH) (n-C14:1) | NADH + H+ + trans-3-cis-7-myristoleoyl-[acyl-carrier protein] <=> NAD + Tetradecenoyl-ACP | cytosol_0 | 1.3.1.9 | ACZ81_RS16715 | -
3-oxoacyl-[acyl-carrier-protein] synthase (n-C16:1) | Malonyl-acyl-carrierprotein- + Tetradecenoyl-ACP => CO2 + ACP + 3-oxo-cis-palm-9-eoyl-[acyl-carrier protein] | cytosol_0 | 2.3.1.41 | ACZ81_RS12335 | -